agita_genomic (mishakula-group/Dechloromonas_agitata_GSM): ubiquinol-7 biosynthesis (eukaryotic)
Organism: an organism or community that the file does not name
7 reactions and 2 genes.

- S-Adenosyl-L-methionine-c0 + 3-Hexaprenyl-4,5-dihydroxybenzoate-c0 ⇌ H+-c0 + S-Adenosyl-homocysteine-c0 + 3-Hexaprenyl-4-hydroxy-5-methoxybenzoate-c0 in the cytosol. S-adenosyl-L-methionine:3-hexaprenyl-4,5-dihydroxylate O-methyltransferase (EC 2.1.1.114), encoded by NZ_KI912532_1_3338624_3339340.
- S-Adenosyl-L-methionine-c0 + 3-Demethylubiquinone-9 ⇌ S-Adenosyl-homocysteine-c0 + Ubiquinone-9 in the cytosol. S-adenosyl-L-methionine:2-nonaprenyl-3-methyl-5-hydroxy-6-methoxy-1,4-benzoquinone 3-O-methyltransferase (EC 2.1.1.64), encoded by NZ_KI912532_1_3338645_3339340.
- S-Adenosyl-L-methionine-c0 + 2-Octaprenyl-3-methyl-5-hydroxy-6-methoxy-1,4-benzoquinol-c0 ⇌ H+-c0 + S-Adenosyl-homocysteine-c0 + Ubiquinol-8-c0 in the cytosol. 5-demethylubiquinone-8 methyltransferase (EC 2.1.1.64), encoded by NZ_KI912532_1_3338645_3339340.
- S-Adenosyl-L-methionine-c0 + 2-Octaprenyl-3-methyl-5-hydroxy-6-methoxy-1,4-benzoquinone ⇌ H+-c0 + S-Adenosyl-homocysteine-c0 + Ubiquinone-8-c0 in the cytosol. 3-demethylubiquinone-9 3-o-methyltransferase (EC 2.1.1.64), encoded by NZ_KI912532_1_3338645_3339340.
- S-Adenosyl-L-methionine-c0 + 2-Hexaprenyl-3-methyl-5-hydroxy-6-methoxy-1,4-benzoquinone ⇌ S-Adenosyl-homocysteine-c0 + Ubiquinone-6-c0 in the cytosol. S-adenosyl-L-methionine:2-hexaprenyl-3-methyl-5-hydroxy-6-methoxy-1,4-benzoquinone 3-O-methyltransferase (EC 2.1.1.114), encoded by NZ_KI912532_1_3338624_3339340.
- S-Adenosyl-L-methionine-c0 + 3-Polyprenyl-4,5-dihydroxybenzoate ⇌ H+-c0 + S-Adenosyl-homocysteine-c0 + 3-Polyprenyl-4-hydroxy-5-methoxybenzoate in the cytosol. S-adenosyl-L-methionine:3-Polyprenyl-4,5-dihydroxylate5-O-methyltransferase (EC 2.1.1.114), encoded by NZ_KI912532_1_3338624_3339340.
- S-Adenosyl-L-methionine-c0 + 2-Polyprenyl-3-methyl-5-hydroxy-6-methoxy-1,4-benzoquinone ⇌ H+-c0 + S-Adenosyl-homocysteine-c0 + Q in the cytosol. R08781 (EC 2.1.1.64), encoded by NZ_KI912532_1_3338645_3339340.